Propanoate metabolism in Streptococcus infantis SK1076
Subsystem of AGORA2 Streptococcus infantis SK1076, a genome-scale metabolic model of Streptococcus infantis SK1076, version 2.01. It holds 8 reactions and 12 genes.

- 2-Hydroxybutyrate + NAD+ ⇌ 2-Oxobutanoate + H+ + NADH in the cytosol. 2-Hydroxybutyrate:NAD+ Oxidoreductase (EC 1.1.1.27), encoded by HMPREF9967_RS06845 or WP_006150492.1.
- 2-Oxobutanoate + CoA → Formate + Propanoyl-CoA in the cytosol. 2-Oxobutanoate formate lyase (EC 2.3.1.54), encoded by HMPREF9967_RS05645.
- phosphate + Propanoyl-CoA → CoA + Propanoyl phosphate in the cytosol. Phosphate acetyltransferase (EC 2.3.1.8), encoded by WP_006150671.1 or HMPREF9967_RS07845.
- ADP + Propanoyl phosphate ⇌ ATP + Propionate in the cytosol. Propionate kinase (EC 2.7.2.1), encoded by WP_006150124.1 or HMPREF9967_RS05420.
- (S)-methylmalonyl-CoA(5-) + Pyruvate ⇌ Oxaloacetate + Propanoyl-CoA in the cytosol. S 2 Methyl 3 oxopropanoyl CoA pyruvate carboxyltransferase, encoded by WP_006150764.1 or HMPREF9967_RS08400.
- Malonyl-CoA + Pyruvate ⇌ Acetyl-CoA + Oxaloacetate in the cytosol. Malonyl CoA pyruvate carboxytransferase, encoded by HMPREF9967_RS08400 or WP_006150764.1.
- ATP + H+ + Isobutyrate, 2-Methylpropanoate ⇌ 2-Methylpropanoyl phosphate + ADP in the cytosol. ATP:branched-chain-fatty-acid 1-phosphotransferase, encoded by WP_006150105.1.
- CoA + 3-oxopropanoate + NADP+ ⇌ H+ + Malonyl-CoA + NADPH in the cytosol. 3-Oxopropanoate:NADP+ oxidoreductase (decarboxylating, CoA-acetylating), encoded by HMPREF9967_RS06860 or WP_006150470.1.